Unassigned in Vibrio parahaemolyticus v110
Subsystem of AGORA2 Vibrio parahaemolyticus v110, a genome-scale metabolic model of Vibrio parahaemolyticus v110, version 2.01. It holds 4 reactions and 4 genes.

reaction | equation | compartment | EC | gene rule | PMID
Oxaloacetate Decarboxylase | H+ + Oxaloacetate -> CO2 + Pyruvate | cytosol | 1.1.1.38, 1.1.1.40, 4.1.1.-, 4.1.1.3 | I605_RS0118080 or I605_RS0118085 | -
ATP:(R)-Glycerate 3-Phosphotransferase Ec:2.7.1.31 | ATP + D-glycerate -> 3-Phospho-D-glycerate + ADP + H+ | cytosol | 2.7.1.31 | I605_RS0111445 | -
Isocitrate:NADP+ Oxidoreductase (Decarboxylating) Ec:1.1.1.42 | Isocitrate + NADP+ <-> oxalatosuccinate(3-) + H+ + NADPH | cytosol | 1.1.1.42 | I605_RS0115365 | -
Oxalosuccinate:NADP+ Oxidoreductase (Decarboxylating) Ec:1.1.1.42 | oxalatosuccinate(3-) + H+ -> 2-Oxoglutarate + CO2 | cytosol | 1.1.1.42 | I605_RS0115365 | -